One subsystem of NP_bin_53_pep (JianfengLiu1/Biohydrogen_GEMs_iMeta), a genome-scale metabolic model of an organism or community that the file does not name: 6 reactions.
The model file names no subsystems; reactions are grouped by the subsystem or pathway that their identifiers have in BiGG, VMH, KEGG or MetaCyc, so a group may be only a fragment of its pathway.

Boundary reactions, extracellular space, both ways: Adenosine; L-Carnosine; Deoxyadenosine; Deoxycytidine; Deoxyuridine; Uridine.

Subsystem: Transport, Outer Membrane